Lysine metabolism in Staphylococcus aureus M1037
Subsystem of AGORA2 Staphylococcus aureus M1037, a genome-scale metabolic model of Staphylococcus aureus M1037, version 2.01. It holds 8 reactions and 8 genes.

reaction | equation | compartment | EC | gene rule | PMID
4HTHDS: 4-hydroxy-tetrahydrodipicolinate synthase | L-Aspartate 4-semialdehyde + Pyruvate <=> 4-hydroxy-tetrahydrodipicolinate + H2O + H+ | cytosol | - | 1158712.3.1265.peg | -
4HTHDR: 4-hydroxy-tetrahydrodipicolinate reductase | 4-hydroxy-tetrahydrodipicolinate + H+ + NADH <=> H2O + NAD+ + 2,3,4,5-Tetrahydrodipicolinate | cytosol | - | 1158712.3.1266.peg | -
26DAPLLATi: L,L-diaminopimelate aminotransferase (irreversible) | L-glutamate + H2O + H+ + 2,3,4,5-Tetrahydrodipicolinate => LL-2,6-Diaminoheptanedioate + 2-Oxoglutarate | cytosol | - | 1158712.3.1267.peg | -
DAPE: diaminopimelate epimerase | LL-2,6-Diaminoheptanedioate <=> meso-2,6-Diaminoheptanedioate | cytosol | 5.1.1.7 | U5A_RS10445 | -
DAPDC: diaminopimelate decarboxylase | meso-2,6-Diaminoheptanedioate + H+ => CO2 + L-lysine | cytosol | 4.1.1.20 | 1158712.3.1555_21.peg | -
LYSDC: lysine decarboxylase | H+ + L-lysine => 1,5-Diaminopentane + CO2 | cytosol | 4.1.1.18 | U5A_RS06060 | -
ACEDIPIT: Acetyl-L,L-diaminopimelate aminotransferase | 2-Oxoglutarate + N6-Acetyl-LL-2,6-diaminoheptanedioate <=> N Acetyl L 2 amino 6 oxopimelate + L-glutamate | cytosol | 2.6.1.- | 1158712.3.1268.peg | -
DAPDAi: N-acetyl-L,L-diaminopimelate deacetylase irreversible | H2O + N6-Acetyl-LL-2,6-diaminoheptanedioate => LL-2,6-Diaminoheptanedioate + Acetate | cytosol | - | 1158712.3.1269_18.peg | -